Cardiolipin Biosynthesis CL(i-12:0/i-18:0/a-15:0/i-24:0)[rac] (PW480676)

Organism: Homo sapiens
Category: Metabolic

Reactions among these elements
1. Dihydroxyacetone phosphate + NADH => Glycerol 3-phosphate + NAD; enzyme: Glycerol-3-phosphate dehydrogenase [NAD(+)], cytoplasmic (GPD1)
2. Isododecanoyl-CoA + Glycerol 3-phosphate => Coenzyme A + LysoPA(i-12:0/0:0); enzyme: Glycerol-3-phosphate acyltransferase (GPAM)
3. LysoPA(i-12:0/0:0) + Isooctadecanoyl-CoA => PA(i-12:0/i-18:0) + Coenzyme A; enzyme: 1-Acyl-sn-glycerol-3-phosphate acyltransferase epsilon (AGPAT5)
4. Cytidine triphosphate + PA(i-12:0/i-18:0) => Pyrophosphate + CDP-DG(i-12:0/i-18:0); enzyme: Phosphatidate cytidylyltransferase 2 (CDS2)
5. CDP-DG(i-12:0/i-18:0) + Glycerol 3-phosphate => PGP(i-12:0/i-18:0) + Cytidine monophosphate; enzyme: CDP-diacylglycerol--glycerol-3-phosphate 3-phosphatidyltransferase, mitochondrial (PGS1)

Proteins
Glycerol-3-phosphate dehydrogenase [NAD(+)], cytoplasmic (GPD1, P21695); 1-Acyl-sn-glycerol-3-phosphate acyltransferase epsilon (AGPAT5, Q9NUQ2); Phosphatidate cytidylyltransferase 2 (CDS2, O95674); CDP-diacylglycerol--glycerol-3-phosphate 3-phosphatidyltransferase, mitochondrial (PGS1, Q32NB8); Phosphatidylglycerophosphatase and protein-tyrosine phosphatase 1 (PTPMT1, Q8WUK0); Cardiolipin synthase (CRLS1, Q9UJA2); Glycerol-3-phosphate acyltransferase

Genes in the diagram
GPAM

Metabolites
CDP-DG(a-15:0/i-24:0); CDP-DG(i-12:0/i-18:0); Coenzyme A; Cytidine monophosphate; Cytidine triphosphate; Dihydroxyacetone phosphate; Glycerol 3-phosphate; Hydrogen Ion; Isododecanoyl-CoA; Isooctadecanoyl-CoA; LysoPA(i-12:0/0:0); NAD; NADH; PA(i-12:0/i-18:0); PG(16:0/16:0); PGP(i-12:0/i-18:0); Phosphate; Pyrophosphate; Water

Summary
Cardiolipin (CL) is an important component of the inner mitochondrial membrane where it constitutes about 20% of the total lipid composition. It is essential for the optimal function of numerous enzymes that are involved in mitochondrial energy metabolism (Wikipedia). Cardiolipin biosynthesis occurs mainly in the mitochondria, but there also exists an alternative synthesis route for CDP-diacylglycerol that takes place in the endoplasmic reticulum. This second route may supplement this pathway. All membrane-localized enzymes are coloured dark green in the image. First, dihydroxyacetone phosphate (or glycerone phosphate) from glycolysis is used by the cytosolic enzyme glycerol-3-phosphate dehydrogenase [NAD(+)] to synthesize sn-glycerol 3-phosphate. Second, the mitochondrial outer membrane enzyme glycerol-3-phosphate acyltransferase esterifies an acyl-group to the sn-1 position of sn-glycerol 3-phosphate to form 1-acyl-sn-glycerol 3-phosphate (lysophosphatidic acid or LPA). Third, the enzyme 1-acyl-sn-glycerol-3-phosphate acyltransferase converts LPA into phosphatidic acid (PA or 1,2-diacyl-sn-glycerol 3-phosphate) by esterifying an acyl-group to the sn-2 position of the glycerol backbone. PA is then transferred to the inner mitochondrial membrane to continue cardiolipin synthesis. Fourth, magnesium-dependent phosphatidate cytidylyltransferase catalyzes the conversion of PA into CDP-diacylglycerol. Fifth, CDP-diacylglycerol--glycerol-3-phosphate 3-phosphatidyltransferase synthesizes phosphatidylglycerophosphate (PGP). Sixth, phosphatidylglycerophosphatase and protein-tyrosine phosphatase dephosphorylates PGP to form phosphatidylglycerol (PG). Last, cardiolipin synthase catalyzes the synthesis of cardiolipin by transferring a phosphatidyl group from a second CDP-diacylglycerol to PG. It requires a divalent metal cation cofactor.

References
PMID 16678169, PMID 21173190, PMID 22409430, PMID 16460752